2702.492 (emmamglass/bacterialvaginosis_interactions): Carbon fixation in photosynthetic organisms
Organism: Gardnerella vaginalis
3 reactions and 3 genes.
The model file names no subsystems; reactions are grouped by the subsystem or pathway that their identifiers have in BiGG, VMH, KEGG or MetaCyc, so a group may be only a fragment of its pathway.
Identifiers like gva:HMPREF0424_0902 are KEGG genes, often of other species, which seem to stand in for this genome's matching genes.

1. Transketolase, Putative (rxn31366_c), EC 2.2.1.1
   D-fructose-6-phosphate + Glyceraldehyde3-phosphate <=> D-Xylulose5-phosphate + D-Erythrose4-phosphate  (cytosol)
   Genes: gva:HMPREF0424_0902

2. Sedoheptulose 1,7-Bisphosphate D-Glyceraldehyde-3-Phosphate-Lyase (rxn31868_c), EC 4.1.2.-, 4.1.2.13
   Glycerone-phosphate + D-Erythrose4-phosphate <=> Sedoheptulose 1,7-bisphosphate  (cytosol)
   Genes: gva:HMPREF0424_0114

3. D-fructose-6-phosphate D-erythrose-4-phosphate-lyase (adding phosphate, acetyl-phosphate-forming) (rxn15060_c), EC 4.1.2.22
   6-O-phosphonato-beta-D-fructofuranose + Phosphate => Acetylphosphate + H2O + D-Erythrose4-phosphate  (cytosol)
   Genes: gvg:HMPREF0421_20576